Arginine and proline metabolism - Pseudomonas sp. 31-12
KEGG pathway pssz00330
Organism: Pseudomonas sp. 31-12 (Prokaryotes > Bacteria > other Gammaproteobacteria > Pseudomonas)
The steps and any description are KEGG's general ones. This genome's genes are matched to them by orthology.
Only part of this genome's gene assignments is listed here.
Class: Metabolism > Amino acid metabolism

[Proline degradation, proline => glutamate (module M00970, complete in this genome)]
1. L-Proline => (S)-1-Pyrroline-5-carboxylate. L-Proline + Quinone <=> (S)-1-Pyrroline-5-carboxylate + Hydroquinone (R01253, EC 1.5.5.2). Catalysed by RHH-type transcriptional regulator, proline utilization regulon repressor / proline dehydrogenase / delta 1-pyrroline-5-carboxylate dehydrogenase: putA (DJ564_03280).
2. (S)-1-Pyrroline-5-carboxylate <=> L-Glutamate 5-semialdehyde. L-Glutamate 5-semialdehyde <=> (S)-1-Pyrroline-5-carboxylate + H2O (R03314). Non-enzymatic.
3. L-Glutamate 5-semialdehyde => L-Glutamate. L-Glutamate 5-semialdehyde + NADP+ + H2O <=> L-Glutamate + NADPH + H+ (R13148, EC 1.2.1.88). Catalysed by RHH-type transcriptional regulator, proline utilization regulon repressor / proline dehydrogenase / delta 1-pyrroline-5-carboxylate dehydrogenase: putA.

[Arginine succinyltransferase pathway, arginine => glutamate (module M00879, partly present)]
1. L-Arginine => N2-Succinyl-L-arginine. Succinyl-CoA + L-Arginine <=> CoA + N2-Succinyl-L-arginine (R00832, EC 2.3.1.109). Catalysed by arginine N-succinyltransferase: astA (DJ564_20525), astA (DJ564_24835), aruF (DJ564_24840).
2. N2-Succinyl-L-arginine => N2-Succinyl-L-ornithine. N2-Succinyl-L-arginine + 2 H2O <=> N2-Succinyl-L-ornithine + CO2 + 2 Ammonia (R04189, EC 3.5.3.23). Catalysed by succinylarginine dihydrolase: astB (DJ564_24825).
3. N2-Succinyl-L-ornithine => N-Succinyl-L-glutamate 5-semialdehyde. Reaction R04217.
4. N-Succinyl-L-glutamate 5-semialdehyde => N-Succinyl-L-glutamate. N-Succinyl-L-glutamate 5-semialdehyde + NAD+ + H2O <=> N-Succinyl-L-glutamate + NADH + H+ (R05049, EC 1.2.1.71). Catalysed by succinylglutamic semialdehyde dehydrogenase: astD (DJ564_24830).
5. N-Succinyl-L-glutamate => L-Glutamate. Reaction R00411.

[Polyamine biosynthesis, arginine => agmatine => putrescine => spermidine (module M00133, partly present)]
1. L-Arginine => Agmatine. Reaction R00566.
2. Agmatine => Putrescine. Agmatine + H2O <=> Putrescine + Urea (R01157, EC 3.5.3.11). Catalysed by agmatinase: speB (DJ564_15285).
3. New starting compound: S-Adenosyl-L-methionine => S-Adenosylmethioninamine. S-Adenosyl-L-methionine + H+ <=> S-Adenosylmethioninamine + CO2 (R00178, EC 4.1.1.50). Catalysed by S-adenosylmethionine decarboxylase: speD (DJ564_29565).
4. S-Adenosylmethioninamine + Putrescine => Spermidine. Reaction R01920.

[Further reactions]
* L-Arginine => 5-Guanidino-2-oxopentanoate. L-Arginine + Pyruvate <=> 5-Guanidino-2-oxopentanoate + L-Alanine (R08197, EC 2.6.1.84). Catalysed by arginine:pyruvate transaminase: DJ564_08200.
* Agmatine => N-Carbamoylputrescine. Agmatine + H2O <=> N-Carbamoylputrescine + Ammonia (R01416, EC 3.5.3.12). Catalysed by agmatine deiminase: aguA (DJ564_02365), aguA (DJ564_14325).
* N-Carbamoylputrescine => Putrescine. N-Carbamoylputrescine + H2O <=> Putrescine + CO2 + Ammonia (R01152, EC 3.5.1.53). Catalysed by N-carbamoylputrescine amidase: aguB (DJ564_02360).
* L-Glutamate 5-semialdehyde => L-Glutamate. L-Glutamate 5-semialdehyde + NAD+ + H2O <=> L-Glutamate + NADH + H+ (R00245, EC 1.2.1.88). Catalysed by RHH-type transcriptional regulator, proline utilization regulon repressor / proline dehydrogenase / delta 1-pyrroline-5-carboxylate dehydrogenase: putA.
* (S)-1-Pyrroline-5-carboxylate => L-Glutamate. (S)-1-Pyrroline-5-carboxylate + NAD+ + 2 H2O <=> L-Glutamate + NADH + H+ (R00707, EC 1.2.1.88). Catalysed by RHH-type transcriptional regulator, proline utilization regulon repressor / proline dehydrogenase / delta 1-pyrroline-5-carboxylate dehydrogenase: putA.
* L-4-Hydroxyglutamate semialdehyde => L-erythro-4-Hydroxyglutamate. L-erythro-4-Hydroxyglutamate + NADH + H+ <=> L-4-Hydroxyglutamate semialdehyde + NAD+ + H2O (R05051, EC 1.2.1.88). Catalysed by RHH-type transcriptional regulator, proline utilization regulon repressor / proline dehydrogenase / delta 1-pyrroline-5-carboxylate dehydrogenase: putA.
* L-1-Pyrroline-3-hydroxy-5-carboxylate => L-erythro-4-Hydroxyglutamate. L-1-Pyrroline-3-hydroxy-5-carboxylate + NAD+ + 2 H2O <=> L-erythro-4-Hydroxyglutamate + NADH + H+ (R04444, EC 1.2.1.88). Catalysed by RHH-type transcriptional regulator, proline utilization regulon repressor / proline dehydrogenase / delta 1-pyrroline-5-carboxylate dehydrogenase: putA.
* L-1-Pyrroline-3-hydroxy-5-carboxylate => L-erythro-4-Hydroxyglutamate. L-1-Pyrroline-3-hydroxy-5-carboxylate + NADP+ + 2 H2O <=> L-erythro-4-Hydroxyglutamate + NADPH + H+ (R04445, EC 1.2.1.88). Catalysed by RHH-type transcriptional regulator, proline utilization regulon repressor / proline dehydrogenase / delta 1-pyrroline-5-carboxylate dehydrogenase: putA.

[Modules complete in this genome]
* Proline degradation, proline => glutamate (M00970)
